Pyruvate metabolism in Bacillus cereus H3081 97
Subsystem of AGORA2 Bacillus cereus H3081 97, a genome-scale metabolic model of Bacillus cereus H3081 97, version 2.01. It holds 23 reactions and 48 genes.

- Aminoacetaldehyde + H2O + NAD+ ⇌ Glycine + 2 H+ + NADH in the cytosol. aldehyde dehydrogenase (aminoacetaldehyde, nad[c]) (EC 1.2.1.3), encoded by WP_000116810.1 or BCH308197_RS21100 or WP_000716451.1.
- (R)-Acetoin ⇌ (S)-Acetoin in the cytosol. (R)-Acetoin racemase, encoded by WP_000589966.1 or BCH308197_RS16690.
- CO2 + NADH + Succinyl-CoA → 2-Oxoglutarate + CoA + NAD+ in the cytosol. 2-Oxogluterate synthase (EC 1.2.4.2, 1.8.1.4, 2.3.1.61), encoded by BCH308197_RS22945 or BCH308197_RS22940.
- D-Glyceraldehyde + H+ + NADH ⇌ Glycerol + NAD+ in the cytosol. alcohol dehydrogenase (glycerol) (EC 1.1.1.1), encoded by BCH308197_RS05440 or WP_000437340.1 or WP_043897050.1 or BCH308197_RS03200 or BCH308197_RS01605 or WP_000644320.1 or WP_000645253.1 or BCH308197_RS12980.
- butanol + NAD+ ⇌ Butanal + H+ + NADH in the cytosol. alcohol dehydrogenase (butanol) (EC 1.1.1.-), encoded by unknown gene and (BCH308197_RS26260 or WP_001179079.1).
- L-lactate → Acetaldehyde + Formate in the cytosol. S lactate acetaldehyde lyase formate forming, encoded by BCH308197_RS26640.
- Acetaldehyde + CoA + NAD+ ⇌ Acetyl-CoA + H+ + NADH in the cytosol. acetaldehyde dehydrogenase (acetylating) (EC 1.2.1.10), encoded by BCH308197_RS12980.
- Acetyl-CoA + Carboxybiotin-carboxyl-carrier protein → Holocarboxylase (biotin covalent bound to Lys residue of apoC) + Malonyl-CoA in the cytosol. Acetyl-CoA:carbon-dioxide ligase (ADP-forming) (EC 6.4.1.2), encoded by BCH308197_RS19080 and BCH308197_RS19075.
- Acetyl-CoA + phosphate ⇌ Acetyl phosphate + CoA in the cytosol. phosphotransacetylase (EC 2.3.1.8), encoded by WP_000067214.1 or BCH308197_RS12440.
- Acetate + ATP ⇌ Acetyl phosphate + ADP in the cytosol. acetate kinase (EC 2.7.2.1), encoded by WP_000034576.1 or BCH308197_RS19295.
- 2 Ferricytochrome c + L-lactate → 2 Ferrocytochrome C + 2 H+ + Pyruvate in the cytosol. L-Lactate dehydrogenase, irreversible, encoded by WP_000715321.1 or BCH308197_RS15065 or BCH308197_RS21005 or WP_000820657.1 or BCH308197_RS18080 or WP_000715338.1.
- 2-Oxobutanoate + H+ + Pyruvate → (S)-2-Aceto-2-hydroxybutanoate + CO2 in the cytosol. 2-aceto-2-hydroxybutanoate synthase (EC 2.2.1.6), encoded by WP_000437844.1 or WP_001992501.1 or WP_000095851.1 or WP_000019906.1 or WP_000103498.1.
- D-lactate + NAD+ ⇌ H+ + NADH + Pyruvate in the cytosol. D-Lactate Dehydrogenase (EC 1.1.1.28), no gene assigned.
- CoA + Pyruvate → Acetyl-CoA + Formate in the cytosol. pyruvate formate lyase (EC 2.3.1.54), encoded by BCH308197_RS04320 or BCH308197_RS04325.
- H2O + Pyruvate + Ubiquinone-8 → Acetate + CO2 + Ubiquinol-8 in the cytosol. pyruvate oxidase (EC 1.2.2.2), encoded by BCH308197_RS02595.
- H+ + Pyruvate → Acetaldehyde + CO2 in the cytosol. pyruvate decarboxylase (EC 4.1.1.1), encoded by BCH308197_RS02165 or BCH308197_RS02165.
- H+ + O2 + phosphate + Pyruvate → Acetyl phosphate + CO2 + Hydrogen peroxide in the cytosol. pyruvate oxidase (EC 1.2.3.3), encoded by WP_000467231.1.
- L-lactate + Ubiquinone-8 → Pyruvate + Ubiquinol-8 in the cytosol. L-Lactate dehydrogenase (ubiquinone) (EC 1.1.2.3), encoded by WP_000715338.1 or BCH308197_RS18080 or BCH308197_RS21005 or WP_000820657.1 or WP_000715321.1 or BCH308197_RS15065.
- L-lactate + Menaquinone 8 → Menaquinol 8 + Pyruvate in the cytosol. L-Lactate dehydrogenase (menaquinone) (EC 1.1.2.3), encoded by BCH308197_RS15065 or WP_000715321.1 or BCH308197_RS18080 or WP_000715338.1 or WP_000820657.1 or BCH308197_RS21005.
- L-malate + NADP+ → CO2 + NADPH + Pyruvate in the cytosol. Malic Enzyme (NADP) (EC 1.1.1.40), encoded by BCH308197_RS19090.
- Dihydroxyacetone phosphate → methylglyoxal + phosphate in the cytosol. Methylglyoxal Synthase (EC 4.2.3.3), encoded by BCH308197_RS06670 or WP_000684765.1.
- Reduced glutathione + methylglyoxal → (R)-S-lactoylglutathionate(1-) in the cytosol. Lactoylglutathione Lyase (EC 4.4.1.5), encoded by WP_014297665.1 or WP_001992929.1 or BCH308197_RS17185 or BCH308197_RS19430.
- H2O + (R)-S-lactoylglutathionate(1-) → Reduced glutathione + H+ + D-lactate in the cytosol. Hydroxyacylglutathione Hydrolase (EC 3.1.2.6), encoded by BCH308197_RS14505.

Genes: WP_000116810.1, BCH308197_RS21100, WP_000716451.1, BCH308197_RS12980, BCH308197_RS19080, BCH308197_RS19075, WP_000437844.1, WP_001992501.1, WP_000095851.1, WP_000019906.1, WP_000103498.1, WP_000034576.1, BCH308197_RS19295, WP_000589966.1, BCH308197_RS16690, BCH308197_RS22945, BCH308197_RS22940, BCH308197_RS05440, WP_000437340.1, WP_043897050.1, BCH308197_RS03200, BCH308197_RS01605, WP_000644320.1, WP_000645253.1, BCH308197_RS26260, WP_001179079.1, BCH308197_RS14505, BCH308197_RS26640, WP_014297665.1, WP_001992929.1, BCH308197_RS17185, BCH308197_RS19430, WP_000715321.1, BCH308197_RS15065, BCH308197_RS21005, WP_000820657.1, BCH308197_RS18080, WP_000715338.1, BCH308197_RS19090, BCH308197_RS06670, WP_000684765.1, BCH308197_RS04320, BCH308197_RS04325, BCH308197_RS02595, WP_000067214.1, BCH308197_RS12440, BCH308197_RS02165, WP_000467231.1